AGORA2 Enterococcus faecium 7330381 1: Glutathione metabolism
Organism: Enterococcus faecium 7330381 1
4 reactions and 5 genes.

reaction | equation | compartment | EC | gene rule | PMID
Alanyl Aminopeptidase (Cys-Gly) | L-cysteinylglycine + H2O → L-cysteine + Glycine | cytosol | 3.4.11.1, 3.4.11.2, 3.4.11.23, 3.4.13.-, 3.4.13.18 | SE5_RS10665 or SE5_RS10430 or SE5_RS03355 | -
Gamma-Glutamylcysteine Synthetase | ATP + L-cysteine + L-glutamate → ADP + gamma-L-Glutamyl-L-cysteine + H+ + phosphate | cytosol | 6.3.2.2 | SE5_RS05160 | -
Glutathione Synthetase | ATP + gamma-L-Glutamyl-L-cysteine + Glycine → ADP + Reduced glutathione + H+ + phosphate | cytosol | 6.3.2.3 | SE5_RS05160 | -
glutathione disulfide reductase | 2 Reduced glutathione + NADP+ ⇌ Oxidized glutathione + H+ + NADPH | cytosol | 1.8.1.7 | SE5_RS09265 | -